One subsystem of AGORA2 Lachnoclostridium nov ERR1022430, a genome-scale metabolic model of Lachnoclostridium nov ERR1022430, version 2.01: 14 reactions and 14 genes.
Reactions are grouped by the subsystem they have in other AGORA2 strains.

reaction | equation | compartment | EC | gene rule | PMID
L-aspartate oxidase | L-aspartate + NAD+ -> 2 H+ + Iminoaspartate + NADH | cytoplasm | 1.4.3.16 | ERR1022430.contigs.RAST.CDS.4429 | -
L-aspartate:nad[c]P+ oxidoreductase (deaminating) | L-aspartate + NADP+ -> 2 H+ + Iminoaspartate + NADPH | cytoplasm | 1.4.1.21 | ERR1022430.contigs.RAST.CDS.4429 | -
NAD Kinase | ATP + NAD+ -> ADP + H+ + NADP+ | cytoplasm | 2.7.1.23 | ERR1022430.contigs.RAST.CDS.4438 | -
NAD kinase (dTTP) | dTTP + NAD+ -> dTDP + H+ + NADP+ | cytoplasm | 2.7.1.23 | ERR1022430.contigs.RAST.CDS.4438 | -
NADH peroxidase | Hydrogen peroxide + H+ + NADH -> 2 H2O + NAD+ | cytoplasm | - | ERR1022430.contigs.RAST.CDS.3025 | -
Purine-Nucleoside Phosphorylase | phosphate + N-Ribosylnicotinamide <-> H+ + Nicotinamide + alpha-D-Ribose 1-phosphate | cytoplasm | 2.4.2.-, 2.4.2.1 | ERR1022430.contigs.RAST.CDS.1179 or ERR1022430.contigs.RAST.CDS.2351 or ERR1022430.contigs.RAST.CDS.2653 or ERR1022430.contigs.RAST.CDS.5500 | -
nicotinamidase | H2O + Nicotinamide -> Nicotinate + Ammonium | cytoplasm | 3.5.1.19 | ERR1022430.contigs.RAST.CDS.2778 | -
NAPRTase | H+ + Nicotinate + 5-Phospho-alpha-D-ribose 1-diphosphate -> Nicotinate D-ribonucleotide + Diphosphate | cytoplasm | 2.4.2.11 | ERR1022430.contigs.RAST.CDS.5853 | -
Nicotinate-Nucleotide Adenylyltransferase | ATP + H+ + Nicotinate D-ribonucleotide -> Deamino-NAD+ + Diphosphate | cytoplasm | 2.7.7.1, 2.7.7.18 | ERR1022430.contigs.RAST.CDS.3796 | -
NAD synthase (nh3) | ATP + Deamino-NAD+ + Ammonium -> AMP + H+ + NAD+ + Diphosphate | cytoplasm | 6.3.1.5, 6.3.5.1 | ERR1022430.contigs.RAST.CDS.4667 | -
NAD Synthase (Glutamine-Hydrolysing) | ATP + Deamino-NAD+ + L-glutamine + H2O -> AMP + L-glutamate + H+ + NAD+ + Diphosphate | cytoplasm | 6.3.5.1 | ERR1022430.contigs.RAST.CDS.4667 | -
Nicotinate-nucleotide dimethylbenzimidazole phosphoribosyltransferase | 5,6-Dimethylbenzimidazole + Nicotinate D-ribonucleotide -> N1-(5-Phospho-alpha-D-ribosyl)-5,6-dimethylbenzimidazole + H+ + Nicotinate | cytoplasm | 2.4.2.21 | ERR1022430.contigs.RAST.CDS.4555 | -
nucleotide phosphatase | H+ + Nicotinate + alpha-D-Ribose 1-phosphate <-> Nicotinate D-ribonucleoside + phosphate | cytoplasm | 2.4.2.1 | ERR1022430.contigs.RAST.CDS.1179 or ERR1022430.contigs.RAST.CDS.2653 or ERR1022430.contigs.RAST.CDS.2351 | -
Nicotinate D-Ribonucleotide Phosphohydrolase | H2O + Nicotinate D-ribonucleotide -> Nicotinate D-ribonucleoside + phosphate | cytoplasm | 3.1.3.-, 3.1.3.5 | ERR1022430.contigs.RAST.CDS.4851 or ERR1022430.contigs.RAST.CDS.2576 | -

Genes: ERR1022430.contigs.RAST.CDS.4429, ERR1022430.contigs.RAST.CDS.4438, ERR1022430.contigs.RAST.CDS.4667, ERR1022430.contigs.RAST.CDS.5853, ERR1022430.contigs.RAST.CDS.2778, ERR1022430.contigs.RAST.CDS.3796, ERR1022430.contigs.RAST.CDS.4555, ERR1022430.contigs.RAST.CDS.1179, ERR1022430.contigs.RAST.CDS.2653, ERR1022430.contigs.RAST.CDS.2351, ERR1022430.contigs.RAST.CDS.3025, ERR1022430.contigs.RAST.CDS.4851, ERR1022430.contigs.RAST.CDS.2576, ERR1022430.contigs.RAST.CDS.5500

Subsystem: NAD metabolism